A KEGG organism pathway
Organism: Bifidobacterium breve UCC2003 (Prokaryotes > Bacteria > Actinomycetota > Bifidobacterium)
Derived from the reference map by orthology, which does not show that the pathway is active here.

Reactions:
Phosphatidate => CDP-diacylglycerol. CTP + Phosphatidate <=> Diphosphate + CDP-diacylglycerol (R01799, EC 2.7.7.41). Catalysed by phosphatidate cytidylyltransferase: cdsA (Bbr_1101).
sn-Glycerol 3-phosphate <=> Glycerone phosphate. sn-Glycerol 3-phosphate + NAD+ <=> Glycerone phosphate + NADH + H+ (R00842, EC 1.1.1.94). Catalysed by glycerol-3-phosphate dehydrogenase (NAD(P)+): gpsA (Bbr_0340).
1-Acyl-sn-glycerol 3-phosphate => Phosphatidate. Phosphatidate + CoA <=> 1-Acyl-sn-glycerol 3-phosphate + Acyl-CoA (R02241, EC 2.3.1.51). Catalysed by 1-acyl-sn-glycerol-3-phosphate acyltransferase: plsC2 (Bbr_1175).
sn-Glycerol 3-phosphate <=> Glycerone phosphate. sn-Glycerol 3-phosphate + NADP+ <=> Glycerone phosphate + NADPH + H+ (R00844, EC 1.1.1.94). Catalysed by glycerol-3-phosphate dehydrogenase (NAD(P)+): gpsA.
CDP-diacylglycerol => Phosphatidylglycerophosphate. CDP-diacylglycerol + sn-Glycerol 3-phosphate <=> CMP + Phosphatidylglycerophosphate (R01801, EC 2.7.8.5). Catalysed by CDP-diacylglycerol---glycerol-3-phosphate 3-phosphatidyltransferase: pgsA2 (Bbr_1185).
CDP-diacylglycerol + Phosphatidylglycerol => Cardiolipin. Phosphatidylglycerol + CDP-diacylglycerol <=> Cardiolipin + CMP (R02030, EC 2.7.8.41). Catalysed by cardiolipin synthase (CMP-forming): pgsA1 (Bbr_1038).

Other genes on the map:
pldB (Bbr_0075): Lysophospholipase L2 [K01048; EC 3.1.1.5]

Name of this pathway: Glycerophospholipid metabolism - Bifidobacterium breve UCC2003
KEGG pathway bbru00564
Class: Metabolism > Lipid metabolism
